Glyoxylate and dicarboxylate metabolism in Paenibacillus larvae subsp. larvae DSM 25430
Subsystem of KBase model GCF_000511405.1, a genome-scale metabolic model of Paenibacillus larvae subsp. larvae DSM 25430. It holds 6 reactions and 7 genes.
The model file names no subsystems; reactions are grouped by the subsystem or pathway that their identifiers have in BiGG, VMH, KEGG or MetaCyc, so a group may be only a fragment of its pathway.

1. isocitrate glyoxylate-lyase (succinate-forming) (rxn00336_c0), EC 4.1.3.1
   Isocitrate <=> Succinate + Glyoxalate  (cytosol)
   Genes: ERIC2_RS13110
   KEGG R00479

2. aldehyde dehydrogenase (glyoxylate, NAD) (rxn05734_c0)
   H2O + NAD + Glyoxalate <=> NADH + 2 H+ + Oxalate  (cytosol)
   Genes: ERIC2_RS04745 and ERIC2_RS09790

3. 10-Formyltetrahydrofolate amidohydrolase (rxn00691_c0), EC 3.5.1.10
   H2O + 10-Formyltetrahydrofolate => Formate + H+ + Tetrahydrofolate  (cytosol)
   Genes: ERIC2_RS17765
   KEGG R00944

4. Formate:NAD+ oxidoreductase (rxn00371_c0), EC 1.17.1.9, 1.2.1.2
   NAD + Formate => NADH + CO2  (cytosol)
   Genes: ERIC2_RS08280 or ERIC2_RS08290
   KEGG R00519

5. 2-Phosphoglycolate phosphohydrolase (rxn00980_c0), EC 3.1.3.18
   H2O + 2-Phosphoglycolate => Phosphate + Glycolate  (cytosol)
   Genes: ERIC2_RS03515
   KEGG R01334

6. glycolaldehyde:NAD+ oxidoreductase (rxn00979_c0), EC 1.2.1.21
   H2O + NAD + Glycolaldehyde => NADH + 2 H+ + Glycolate  (cytosol)
   KEGG R01333